A KEGG organism pathway
Organism: Bacillus thuringiensis serovar kurstaki YBT-1520 (Prokaryotes > Bacteria > Bacilli > Bacillus)
The steps and any description are KEGG's general ones. This genome's genes are matched to them by orthology.
Only part of this genome's gene assignments is listed here.

Interactions and regulation (reference wiring, genes placed by orthology)
* Key: -> activation, -| inhibition, => induced expression, =| repressed expression, --- binding, -+- dissociation, ..> indirect effect, -/- lost interaction, ... state change.
* Orthophosphate is linked to YBT1520_24240 [phoR] (relation type not given)
* the complex of YBT1520_09290 [cheA] + YBT1520_10855 [mcp] -> YBT1520_09420 [cheV] (phosphorylation)
* YBT1520_05760 [cheR] -> YBT1520_10855 [mcp] (methylation)
* YBT1520_16160 [vanSB] -> YBT1520_16165 [vanRB]/YBT1520_26735 [vanRB] (phosphorylation)
* YBT1520_16165 [vanRB]/YBT1520_26735 [vanRB] => YBT1520_11135 [vanY] group (YBT1520_11135 [vanY], YBT1520_17495 [vanY], YBT1520_23845 [vanY], YBT1520_25575 [vanY], YBT1520_30214 [vanY]); YBT1520_14680 [vanW]

Genes
* YBT1520_03215: putative NAD-dependent malic enzyme 4 [K00027; EC 1.1.1.38]
* YBT1520_09880: malate dehydrogenase [K00027; EC 1.1.1.38]
* YBT1520_24315: malate dehydrogenase [K00027; EC 1.1.1.38]
* narG (YBT1520_11570): nitrate reductase / nitrite oxidoreductase, alpha subunit [K00370; EC 1.7.5.1, 1.7.99.-]
* narH (YBT1520_11575): nitrate reductase / nitrite oxidoreductase, beta subunit [K00371; EC 1.7.5.1, 1.7.99.-]
* YBT1520_05760: chemotaxis protein methyltransferase [K00575; EC 2.1.1.80]
* YBT1520_19275: acetyl-CoA acetyltransferase [K00626; EC 2.3.1.9]
* YBT1520_21355: acyltransferase [K00626; EC 2.3.1.9]
* YBT1520_28490: acetyl-CoA acetyltransferase [K00626; EC 2.3.1.9]
* YBT1520_14675: alkaline phosphatase [K01077; EC 3.1.3.1]
* YBT1520_23075: alkaline phosphatase [K01077; EC 3.1.3.1]
* YBT1520_18690: cellulase [K01179; EC 3.2.1.4]
* YBT1520_02800: glutaminase [K01425; EC 3.5.1.2]
* YBT1520_27730: UDP-N-acetylglucosamine 2-epimerase [K01791; EC 5.1.3.14]
* YBT1520_19705: glutamine synthetase [K01915; EC 6.3.1.2]
* YBT1520_17550: hypothetical protein [K02106]
* YBT1520_20965: cytochrome aa3 controlling protein [K02259; EC 1.17.99.9]
* dnaA (YBT1520_00005): chromosomal replication initiator protein [K02313]
* YBT1520_09435: flagellin domain-containing protein [K02406]
* YBT1520_07960: D-alanine--poly(phosphoribitol) ligase subunit 1 [K03367; EC 6.1.1.13]
* YBT1520_29729: amino acid adenylation enzyme/thioester reductase family protein [K03367; EC 6.1.1.13]
* YBT1520_10855: methyl-accepting chemotaxis protein [K03406]
* YBT1520_09290: chemotaxis protein CheA [K03407; EC 2.7.13.3]
* YBT1520_09420: chemotaxis protein CheV [K03415]
* YBT1520_07955: D-alanyl-lipoteichoic acid biosynthesis protein DltB [K03739]
* YBT1520_07945: D-alanyl-lipoteichoic acid biosynthesis protein DltD [K03740]
* YBT1520_15440: protein dltD precursor [K03740]
* YBT1520_29000: murein hydrolase regulator LrgA [K05338]
* YBT1520_28995: antiholin-like protein LrgB [K05339]
* YBT1520_11135: D-alanyl-D-alanine carboxypeptidase [K07260; EC 3.4.17.14]
* YBT1520_17495: D-alanyl-D-alanine carboxypeptidase [K07260; EC 3.4.17.14]
* YBT1520_23845: D-alanyl-D-alanine carboxypeptidase [K07260; EC 3.4.17.14]
* YBT1520_25575: D-alanyl-D-alanine carboxypeptidase [K07260; EC 3.4.17.14]
* YBT1520_30214: D-alanyl-D-alanine carboxypeptidase [K07260; EC 3.4.17.14]
* YBT1520_24240: phosphate regulon sensor protein phoR [K07636; EC 2.7.13.3]
* YBT1520_07805: sporulation kinase B [K07697; EC 2.7.13.3]
* YBT1520_16585: sporulation kinase B [K07697; EC 2.7.13.3]
* YBT1520_18745: sporulation kinase [K07697; EC 2.7.13.3]
* YBT1520_21275: sporulation kinase B [K07697; EC 2.7.13.3]
* YBT1520_29010: autolysin sensor kinase [K07704; EC 2.7.13.3]
* YBT1520_03210: Na(+)-malate symporter MaeN [K11616]
* YBT1520_08280: hypothetical protein [K11622]
* YBT1520_25495: sensor histidine kinase YxdK [K11633; EC 2.7.13.3]
* YBT1520_07950: D-alanine--poly(phosphoribitol) ligase subunit 2 [K14188; EC 6.1.1.13]
* YBT1520_08430: lysylphosphatidylglycerol synthetase MprF [K14205; EC 2.3.2.3]
* YBT1520_16165: regulatory protein VanRB [K18344]
* YBT1520_26735: Two-component response regulator vanRB [K18344]
* YBT1520_16160: sensor protein VanSB [K18345; EC 2.7.13.3]
* YBT1520_14680: vancomycin B-type resistance protein VanW [K18346]
* YBT1520_29904: MutP [K20486; EC 3.4.21.-]

The pathway described above: Two-component system - Bacillus thuringiensis serovar kurstaki YBT-1520
KEGG pathway bthr02020
Class: Environmental Information Processing > Signal transduction

Two-component signal transduction systems enable bacteria to sense, respond, and adapt to changes in their environment or in their intracellular state. Each two-component system consists of a sensor protein-histidine kinase (HK) and a response regulator (RR). In the prototypical two-component pathway, the sensor HK phosphorylates its own conserved His residue in response to a signal(s) in the environment. Subsequently, the phosphoryl group of HK is transferred onto a specific Asp residue on the RR. The activated RR can then effect changes in cellular physiology, often by regulating gene expression. Two-component pathways thus often enable cells to sense and respond to stimuli by inducing changes in transcription.
